Thiamine metabolism in Pseudothermotoga hypogea DSM 11164 = NBRC 106472
Subsystem of KBase model GCF_000816145.1, a genome-scale metabolic model of Pseudothermotoga hypogea DSM 11164 = NBRC 106472. It holds 4 reactions and 2 genes.
The model file names no subsystems; reactions are grouped by the subsystem or pathway that their identifiers have in BiGG, VMH, KEGG or MetaCyc, so a group may be only a fragment of its pathway.

1. 1-Deoxy-D-xylulose-5-phosphate pyruvate-lyase (carboxylating), EC 2.2.1.7
   Pyruvate + H+ + Glyceraldehyde3-phosphate => CO2 + 1-deoxy-D-xylulose5-phosphate  (cytosol)
   Genes: AJ81_RS03555

2. ATP:4-methyl-5-(2-hydroxyethyl)-thiazole 2-phosphotransferase, EC 2.7.1.50
   ADP + H+ + 4-Methyl-5--2-phosphoethyl-thiazole => ATP + 4-Methyl-5--2-hydroxyethyl-thiazole  (cytosol)

3. Thiamin hydrolase, EC 3.5.99.2
   H+ + Toxopyrimidine + 4-Methyl-5--2-hydroxyethyl-thiazole => H2O + Thiamin  (cytosol)

4. ATP:thiamine diphosphotransferase, EC 2.7.6.2
   ATP + Thiamin <=> AMP + TPP + H+  (cytosol)
   Genes: AJ81_RS07825